# Aminoacyl-tRNA biosynthesis - Alteromonas mediterranea UM7
KEGG pathway amai00970
Organism: Alteromonas mediterranea UM7 (Prokaryotes > Bacteria > other Gammaproteobacteria > Alteromonas)
Projected from a reference pathway through KEGG orthologs, so not all of it need apply to this organism.
Class: Genetic Information Processing > Translation

[Reactions]
- L-Tyrosine => L-Tyrosyl-tRNA(Tyr). ATP + L-Tyrosine + tRNA(Tyr) <=> AMP + Diphosphate + L-Tyrosyl-tRNA(Tyr) (R02918, EC 6.1.1.1). Catalysed by tyrosyl-tRNA synthetase: I635_15730.
- L-Alanine => L-Alanyl-tRNA. ATP + L-Alanine + tRNA(Ala) <=> AMP + Diphosphate + L-Alanyl-tRNA (R03038, EC 6.1.1.7). Catalysed by alanyl-tRNA synthetase: I635_05455.
- L-Arginine => L-Arginyl-tRNA(Arg). ATP + L-Arginine + tRNA(Arg) <=> AMP + Diphosphate + L-Arginyl-tRNA(Arg) (R03646, EC 6.1.1.19). Catalysed by arginyl-tRNA synthetase: argS (I635_06245).
- L-Asparagine => L-Asparaginyl-tRNA(Asn). ATP + L-Asparagine + tRNA(Asn) <=> AMP + Diphosphate + L-Asparaginyl-tRNA(Asn) (R03648, EC 6.1.1.22). Catalysed by asparaginyl-tRNA synthetase: asnC (I635_07115).
- L-Cysteine => L-Cysteinyl-tRNA(Cys). ATP + L-Cysteine + tRNA(Cys) <=> AMP + Diphosphate + L-Cysteinyl-tRNA(Cys) (R03650, EC 6.1.1.16). Catalysed by cysteinyl-tRNA synthetase: cysS (I635_12525).
- L-Glutamine => Glutaminyl-tRNA. ATP + L-Glutamine + tRNA(Gln) <=> AMP + Diphosphate + Glutaminyl-tRNA (R03652, EC 6.1.1.18). Catalysed by glutaminyl-tRNA synthetase: I635_10375.
- Glycine => Glycyl-tRNA(Gly). ATP + Glycine + tRNA(Gly) <=> AMP + Diphosphate + Glycyl-tRNA(Gly) (R03654, EC 6.1.1.14). Catalysed by glycyl-tRNA synthetase alpha chain: glyQ (I635_00035); glycyl-tRNA synthetase beta chain: glyS (I635_00030).
- L-Histidine => L-Histidyl-tRNA(His). ATP + L-Histidine + tRNA(His) <=> AMP + Diphosphate + L-Histidyl-tRNA(His) (R03655, EC 6.1.1.21). Catalysed by histidyl-tRNA synthetase: hisS (I635_13720).
- L-Isoleucine => L-Isoleucyl-tRNA(Ile). ATP + L-Isoleucine + tRNA(Ile) <=> AMP + Diphosphate + L-Isoleucyl-tRNA(Ile) (R03656, EC 6.1.1.5). Catalysed by isoleucyl-tRNA synthetase: ileS (I635_13540).
- L-Leucine => L-Leucyl-tRNA. ATP + L-Leucine + tRNA(Leu) <=> AMP + Diphosphate + L-Leucyl-tRNA (R03657, EC 6.1.1.4). Catalysed by leucyl-tRNA synthetase: leuS (I635_09770).
- L-Lysine => L-Lysyl-tRNA. ATP + L-Lysine + tRNA(Lys) <=> AMP + Diphosphate + L-Lysyl-tRNA (R03658, EC 6.1.1.6). Catalysed by lysyl-tRNA synthetase, class II: lysS (I635_06315).
- L-Methionine => L-Methionyl-tRNA. ATP + L-Methionine + tRNA(Met) <=> AMP + Diphosphate + L-Methionyl-tRNA (R03659, EC 6.1.1.10). Catalysed by methionyl-tRNA synthetase: metG (I635_12480).
- L-Methionyl-tRNA + 10-Formyltetrahydrofolate <=> Tetrahydrofolate + N-Formylmethionyl-tRNA (R03940, EC 2.1.2.9). Catalysed by methionyl-tRNA formyltransferase: fmt (I635_00095).
- L-Phenylalanine => L-Phenylalanyl-tRNA(Phe). ATP + L-Phenylalanine + tRNA(Phe) <=> AMP + Diphosphate + L-Phenylalanyl-tRNA(Phe) (R03660, EC 6.1.1.20). Catalysed by phenylalanyl-tRNA synthetase alpha chain: I635_08300; phenylalanyl-tRNA synthetase beta chain: pheT (I635_08305).
- L-Proline => L-Prolyl-tRNA(Pro). ATP + L-Proline + tRNA(Pro) <=> AMP + Diphosphate + L-Prolyl-tRNA(Pro) (R03661, EC 6.1.1.15). Catalysed by prolyl-tRNA synthetase: I635_13655.
- L-Serine => L-Seryl-tRNA(Ser). ATP + L-Serine + tRNA(Ser) <=> AMP + Diphosphate + L-Seryl-tRNA(Ser) (R03662, EC 6.1.1.11). Catalysed by seryl-tRNA synthetase: I635_11055.
- L-Threonine => L-Threonyl-tRNA(Thr). ATP + L-Threonine + tRNA(Thr) <=> AMP + Diphosphate + L-Threonyl-tRNA(Thr) (R03663, EC 6.1.1.3). Catalysed by threonyl-tRNA synthetase: thrS (I635_08155).
- L-Tryptophan => L-Tryptophanyl-tRNA(Trp). ATP + L-Tryptophan + tRNA(Trp) <=> AMP + Diphosphate + L-Tryptophanyl-tRNA(Trp) (R03664, EC 6.1.1.2). Catalysed by tryptophanyl-tRNA synthetase: I635_02265.
- L-Valine => L-Valyl-tRNA(Val). ATP + L-Valine + tRNA(Val) <=> AMP + Diphosphate + L-Valyl-tRNA(Val) (R03665, EC 6.1.1.9). Catalysed by valyl-tRNA synthetase: valS (I635_15945).
- L-Aspartate => L-Aspartyl-tRNA(Asp). tRNA(Asp) + L-Aspartate + ATP <=> L-Aspartyl-tRNA(Asp) + Diphosphate + AMP (R05577, EC 6.1.1.12). Catalysed by aspartyl-tRNA synthetase: aspS (I635_06875).
- L-Glutamate => L-Glutamyl-tRNA(Glu). tRNA(Glu) + L-Glutamate + ATP <=> L-Glutamyl-tRNA(Glu) + Diphosphate + AMP (R05578, EC 6.1.1.17). Catalysed by glutamyl-tRNA synthetase: I635_07230.
- L-Serine => L-Seryl-tRNA(Sec). ATP + L-Serine + tRNA(Sec) <=> AMP + Diphosphate + L-Seryl-tRNA(Sec) (R08218, EC 6.1.1.11). Catalysed by seryl-tRNA synthetase: I635_11055.

[Other genes on the map]
- I635_t20538: tRNA-Ala [K14218]
- I635_t20648: tRNA-Ala [K14218]
- I635_t20626: tRNA-Ala [K14218]
- I635_t20572: tRNA-Ala [K14218]
- I635_t20640: tRNA-Arg [K14219]
- I635_t20534: tRNA-Arg [K14219]
- I635_t20548: tRNA-Arg [K14219]
- I635_t20552: tRNA-Arg [K14219]
- I635_t20554: tRNA-Arg [K14219]
- I635_t20558: tRNA-Asn [K14220]
- I635_t20560: tRNA-Asn [K14220]
- I635_t20598: tRNA-Asp [K14221]
- I635_t20600: tRNA-Asp [K14221]
- I635_t20602: tRNA-Asp [K14221]
- I635_t20604: tRNA-Asp [K14221]
- I635_t20614: tRNA-Cys [K14222]
- I635_t20594: tRNA-Gln [K14223]
- I635_t20588: tRNA-Gln [K14223]
- I635_t20582: tRNA-Gln [K14223]
- I635_t20576: tRNA-Glu [K14224]
- I635_t20578: tRNA-Glu [K14224]
- I635_t20580: tRNA-Glu [K14224]
- I635_t20574: tRNA-OTHER [K14224]
- I635_t20542: tRNA-Gly [K14225]
- I635_t20652: tRNA-Gly [K14225]
- I635_t20632: tRNA-His [K14226]
- I635_t20638: tRNA-His [K14226]
- I635_t20540: tRNA-Ile [K14227]
- I635_t20646: tRNA-Ile [K14227]
- I635_t20624: tRNA-Ile [K14227]
- I635_t20584: tRNA-Leu [K14228]
- I635_t20590: tRNA-Leu [K14228]
- I635_t20636: tRNA-Leu [K14228]
- I635_t20630: tRNA-Leu [K14228]
- I635_t20610: tRNA-Leu [K14228]
- I635_t20612: tRNA-Leu [K14228]
- I635_t20644: tRNA-Leu [K14228]
- I635_t20562: tRNA-Lys [K14229]
- I635_t20564: tRNA-Lys [K14229]
- I635_t20566: tRNA-Lys [K14229]
- I635_t20546: tRNA-Met [K14230]
- I635_t20586: tRNA-Met [K14230]
- I635_t20592: tRNA-Met [K14230]
- I635_t20606: tRNA-Met [K14230]
- I635_t20608: tRNA-Met [K14230]
- I635_t20536: tRNA-Phe [K14231]
- I635_t20622: tRNA-Pro [K14232]
- I635_t20628: tRNA-Pro [K14232]
- I635_t20634: tRNA-Pro [K14232]
- I635_t20642: tRNA-Pro [K14232]
- I635_t20550: tRNA-Ser [K14233]
- I635_t20568: tRNA-Ser [K14233]
- I635_t20618: tRNA-Ser [K14233]
- I635_t20620: tRNA-Ser [K14233]
- I635_t20544: tRNA-Thr [K14234]
- I635_t20656: tRNA-Thr [K14234]
- I635_t20650: tRNA-Thr [K14234]
- I635_t20556: tRNA-Trp [K14235]
- I635_t20658: tRNA-Trp [K14235]
- I635_t20654: tRNA-Tyr [K14236]
- I635_t20596: tRNA-Val [K14237]
